One subsystem of AGORA2 Enterococcus faecium TX0082, a genome-scale metabolic model of Enterococcus faecium TX0082, version 2.01: 3 reactions and 6 genes.

reaction | equation | compartment | EC | gene rule | PMID
L-ascorbate 6-phosphate lactonase | L-ascorbate-6-phosphate + Water => 3-keto-L-gulonate-6-phosphate + proton | cytosol | 3.1.1.- | HMPREF9522_RS12850 | -
galactarate dehydratase | D-Galactarate => 5-Dehydro-4-deoxy-D-glucarate + Water | cytosol | 4.2.1.42 | HMPREF9522_RS15045 or HMPREF9522_RS14865 or WP_002297059.1 or rfbB | -
L-Gulono-1,4-lactone lactonohydrolase | L-gulono-1,4-lactone + Water <=> L-gulonate + proton | cytosol | - | pth | -

Genes: HMPREF9522_RS12850, HMPREF9522_RS15045, HMPREF9522_RS14865, WP_002297059.1, rfbB, pth

Subsystem: Ascorbate and aldarate metabolism